Diaphorobacter-nitroreducens (paromita98/RECONSTRUCTION-OF-GENOME-SCALE-METABOLIC-MODEL): L-tryptophan biosynthesis
Organism: Diaphorobacter nitroreducens
7 reactions and 8 genes.

reaction | equation | compartment | EC | gene rule | PMID
rxn00726_c0: chorismate pyruvate-lyase (amino-accepting; anthranilate-forming) | NH3 + Chorismate -> H2O + H+ + Pyruvate + Anthranilate | cytosol | 4.1.3.27 | NZ_CP016278_1_2874774_2874214 and NZ_CP016278_1_2876605_2875124 | -
rxn00791_c0: N-(5-Phospho-D-ribosyl)anthranilate:pyrophosphate phosphoribosyl-transferase | PRPP + Anthranilate -> PPi + H+ + N-5-phosphoribosyl-anthranilate | cytosol | 2.4.2.18 | NZ_CP016278_1_2874106_2873084 | -
rxn02508_c0: N-(5-Phospho-beta-D-ribosyl)anthranilate ketol-isomerase | N-5-phosphoribosyl-anthranilate <-> 1-(2-carboxyphenylamino)-1-deoxyribulose 5-phosphate | cytosol | 5.3.1.24 | - | -
rxn02507_c0: 1-(2-Carboxyphenylamino)-1-deoxy-D-ribulose-5-phosphate carboxy-lyase(cyclizing) | H+ + 1-(2-carboxyphenylamino)-1-deoxyribulose 5-phosphate -> H2O + CO2 + Indoleglycerol phosphate | cytosol | 4.1.1.48 | NZ_CP016278_1_2872823_2872026 | -
rxn01682_c0: (1S,2R)-1-C-(indol-3-yl)glycerol 3-phosphate D-glyceraldehyde-3-phosphate-lyase | Indoleglycerol phosphate <-> indol + Glyceraldehyde3-phosphate | cytosol | 4.2.1.20 | (NZ_CP016278_1_1121476_1122648 or NZ_CP016278_1_183668_182409) and NZ_CP016278_1_182403_181600 | -
rxn00474_c0: L-serine hydro-lyase (adding indole; L-tryptophan-forming) | L-Serine + indol -> H2O + L-Tryptophan | cytosol | 4.2.1.20 | (NZ_CP016278_1_1121473_1122651 or NZ_CP016278_1_183668_182409) and NZ_CP016278_1_182403_181600 | -
rxn00727_c0: Chorismate pyruvate-lyase (amino-accepting) | L-Glutamine + Chorismate -> H+ + Pyruvate + L-Glutamate + Anthranilate | cytosol | 4.1.3.27 | NZ_CP016278_1_2874774_2874214 and NZ_CP016278_1_2876605_2875124 | -

Genes: NZ_CP016278_1_1121473_1122651, NZ_CP016278_1_183668_182409, NZ_CP016278_1_182403_181600, NZ_CP016278_1_2874774_2874214, NZ_CP016278_1_2876605_2875124, NZ_CP016278_1_2874106_2873084, NZ_CP016278_1_1121476_1122648, NZ_CP016278_1_2872823_2872026